Metabolic pathways - Salvelinus sp. IW2-2015 (Arctic char) (part 5 of 14)
KEGG pathway salp01100
Organism: Salvelinus sp. IW2-2015 (Arctic char) (Eukaryotes > Animals > Fishes > other Teleostei)
Derived from the reference map by orthology, which does not show that the pathway is active here.

## C10-C20 isoprenoid biosynthesis, non-plant eukaryotes (module M00367, complete in this genome)
(1) Dimethylallyl diphosphate + Isopentenyl diphosphate <=> Geranyl diphosphate. Dimethylallyl diphosphate + Isopentenyl diphosphate <=> Diphosphate + Geranyl diphosphate (R01658, EC 2.5.1.1). Catalysed by farnesyl diphosphate synthase: fdps (112075534); geranylgeranyl diphosphate synthase, type III: ggps1 (112071950).
(2) Geranyl diphosphate + Isopentenyl diphosphate <=> trans,trans-Farnesyl diphosphate. Geranyl diphosphate + Isopentenyl diphosphate <=> Diphosphate + trans,trans-Farnesyl diphosphate (R02003, EC 2.5.1.10). Catalysed by farnesyl diphosphate synthase: fdps; geranylgeranyl diphosphate synthase, type III: ggps1.
(3) trans,trans-Farnesyl diphosphate + Isopentenyl diphosphate <=> Geranylgeranyl diphosphate. trans,trans-Farnesyl diphosphate + Isopentenyl diphosphate <=> Diphosphate + Geranylgeranyl diphosphate (R02061, EC 2.5.1.29). Catalysed by geranylgeranyl diphosphate synthase, type III: ggps1.

## Inositol phosphate metabolism, Ins(1,3,4)P3 => phytate (module M00132, complete in this genome)
(1) 1D-myo-Inositol 1,3,4-trisphosphate <=> 1D-myo-Inositol 1,3,4,6-tetrakisphosphate. ATP + 1D-myo-Inositol 1,3,4-trisphosphate <=> ADP + 1D-myo-Inositol 1,3,4,6-tetrakisphosphate (R03429, EC 2.7.1.159). Catalysed by inositol-1,3,4-trisphosphate 5/6-kinase / inositol-tetrakisphosphate 1-kinase: 111949749, itpk1a (111954658), 111963320, itpk1b (111968685).
(2) 1D-myo-Inositol 1,3,4,6-tetrakisphosphate <=> 1D-myo-Inositol 1,3,4,5,6-pentakisphosphate. ATP + 1D-myo-Inositol 1,3,4,6-tetrakisphosphate <=> ADP + 1D-myo-Inositol 1,3,4,5,6-pentakisphosphate (R03478, EC 2.7.1.140). Catalysed by inositol-polyphosphate multikinase: ipmkb (111967789), 111978066.
(3) 1D-myo-Inositol 1,3,4,5,6-pentakisphosphate <=> Phytic acid. Phytic acid + ADP <=> 1D-myo-Inositol 1,3,4,5,6-pentakisphosphate + ATP (R05202, EC 2.7.1.158). Catalysed by inositol-pentakisphosphate 2-kinase: ippk (112071094).

## Glycosaminoglycan biosynthesis, chondroitin sulfate backbone (module M00058, complete in this genome)
(1) (Gal)2 (GlcA)1 (Xyl)1 (Ser)1 <=> (Gal)2 (GalNAc)1 (GlcA)1 (Xyl)1 (Ser)1. UDP-N-acetyl-D-galactosamine + G00157 <=> UDP + G00158 (R05929, EC 2.4.1.174). Catalysed by chondroitin sulfate N-acetylgalactosaminyltransferase 1/2: csgalnact2 (111951904), 111958008, 111961295, 111978372, 111980189.
(2) (Gal)2 (GalNAc)1 (GlcA)1 (Xyl)1 (Ser)1 <=> (Gal)2 (GalNAc)1 (GlcA)2 (Xyl)1 (Ser)1. UDP-D-glucuronate + G00158 <=> UDP + G00159 (R05931, EC 2.4.1.226). Catalysed by chondroitin polymerizing factor: chpfa (111974082), 111974304; chondroitin polymerizing factor 2: 111953471, chpf2 (111953504), 111973198; chondroitin sulfate synthase: chsy1 (112070335).
(3) (Gal)2 (GalNAc)1 (GlcA)2 (Xyl)1 (Ser)1 <=> (Gal)2 (GalNAc)2 (GlcA)2 (Xyl)1 (Ser)1. UDP-N-acetyl-D-galactosamine + G00159 <=> UDP + G00160 (R05932, EC 2.4.1.175). Catalysed by chondroitin polymerizing factor: chpfa, 111974304; chondroitin sulfate synthase: chsy1.

## Glycosaminoglycan biosynthesis, heparan sulfate backbone (module M00059, complete in this genome)
(1) (Gal)2 (GlcA)1 (Xyl)1 (Ser)1 <=> (Gal)2 (GlcA)1 (GlcNAc)1 (Xyl)1 (Ser)1. UDP-N-acetyl-D-glucosamine + G00157 <=> UDP + G00162 (R05930, EC 2.4.1.223). Catalysed by alpha-1,4-N-acetylglucosaminyltransferase EXTL2: extl2 (111978960); alpha-1,4-N-acetylglucosaminyltransferase EXTL3: 111954206, 112069087.
(2) (Gal)2 (GlcA)1 (GlcNAc)1 (Xyl)1 (Ser)1 <=> (Gal)2 (GlcA)2 (GlcNAc)1 (Xyl)1 (Ser)1. UDP-D-glucuronate + G00162 <=> UDP + G00163 (R05935, EC 2.4.1.225). Catalysed by glucuronyl/N-acetylglucosaminyl transferase EXT1: 111954432, 111955132, 111955294, ext1b (111955814), ext1c (111955850), 111972462; glucuronyl/N-acetylglucosaminyl transferase EXT2: 111969484.
(3) (Gal)2 (GlcA)2 (GlcNAc)1 (Xyl)1 (Ser)1 <=> (Gal)2 (GlcA)2 (GlcNAc)2 (Xyl)1 (Ser)1. UDP-N-acetyl-D-glucosamine + G00163 <=> UDP + G00164 (R05936, EC 2.4.1.224). Catalysed by alpha-1,4-N-acetylglucosaminyltransferase EXTL3: 111954206, 112069087.

## Creatine pathway (module M00047, complete in this genome)
(1) L-Arginine <=> Guanidinoacetate. L-Arginine + Glycine <=> L-Ornithine + Guanidinoacetate (R00565, EC 2.1.4.1). Catalysed by glycine amidinotransferase: gatm (112072607).
(2) Guanidinoacetate <=> Creatine. S-Adenosyl-L-methionine + Guanidinoacetate <=> S-Adenosyl-L-homocysteine + Creatine (R01883, EC 2.1.1.2). Catalysed by guanidinoacetate N-methyltransferase: gamt (111952574), 111975887.
(3) Creatine <=> Phosphocreatine. ATP + Creatine <=> ADP + Phosphocreatine (R01881, EC 2.7.3.2). Catalysed by creatine kinase: 111954378, 111961372, 111963358, ckba (111968640), 111972050, 111981092, 112068359; creatine kinase M-type: ckmb (111949530), 111949783, 111950375, 111950603, zgc:172076 (111955384), 111980695.
(4) Phosphocreatine <=> Creatinine. Phosphocreatine <=> Creatinine + Orthophosphate (R07420). Non-enzymatic.

## Proline biosynthesis, glutamate => proline (module M00015, complete in this genome)
(1) L-Glutamate <=> L-Glutamyl 5-phosphate. ATP + L-Glutamate <=> ADP + L-Glutamyl 5-phosphate (R00239, EC 2.7.2.11). Catalysed by delta-1-pyrroline-5-carboxylate synthetase: 111967694, 111978098, 111978158.
(2) L-Glutamyl 5-phosphate <=> L-Glutamate 5-semialdehyde. L-Glutamate 5-semialdehyde + Orthophosphate + NADP+ <=> L-Glutamyl 5-phosphate + NADPH + H+ (R03313, EC 1.2.1.41). Catalysed by delta-1-pyrroline-5-carboxylate synthetase: 111967694, 111978098, 111978158.
(3) L-Glutamate 5-semialdehyde <=> (S)-1-Pyrroline-5-carboxylate. L-Glutamate 5-semialdehyde <=> (S)-1-Pyrroline-5-carboxylate + H2O (R03314). Non-enzymatic.
(4) (S)-1-Pyrroline-5-carboxylate <=> L-Proline. Reaction R01251 (111975467, 112074414), as in step 3 of module M00972.

## Acylglycerol degradation (module M00098, complete in this genome)
(1) Triacylglycerol <=> 1,2-Diacyl-sn-glycerol. Triacylglycerol + H2O <=> 1,2-Diacyl-sn-glycerol + Fatty acid (R02250, EC 3.1.1.3). Catalysed by bile salt-stimulated lipase: 111961561, 111964072; patatin-like phospholipase domain-containing protein 3: 111951406, 112067822, 112080664; patatin-like phospholipase domain-containing protein 2: 111957907, 112070263; hepatic triacylglycerol lipase: lipca (111974438); endothelial lipase: lipg (112069133).
(2) 1,2-Diacyl-sn-glycerol <=> 1-Acylglycerol. 1,2-Diacyl-sn-glycerol + H2O <=> 1-Acylglycerol + Fatty acid (R02687, EC 3.1.1.3). Catalysed by bile salt-stimulated lipase: 111961561, 111964072; patatin-like phospholipase domain-containing protein 3: 111951406, 112067822, 112080664; patatin-like phospholipase domain-containing protein 2: 111957907, 112070263; hepatic triacylglycerol lipase: lipca; endothelial lipase: lipg.
(3) 1-Acylglycerol <=> Glycerol. 1-Acylglycerol + H2O <=> Glycerol + Fatty acid (R01351, EC 3.1.1.23). Catalysed by acylglycerol lipase: 111966274, 111977135; abhydrolase domain-containing protein 16A: 111958986, 111964964.

## UDP-Glc biosynthesis, Glc => UDP-Glc (module M00549, complete in this genome)
(1) alpha-D-Glucose <=> alpha-D-Glucose 6-phosphate. Reaction R01786 (111957358, 111957360, 111968131, hk2, hkdc1, 111980190, 111982354, 112068013, 111957731, gck), as in step 1 of module M00001.
(2) alpha-D-Glucose 6-phosphate <=> D-Glucose 1-phosphate. D-Glucose 1-phosphate <=> alpha-D-Glucose 6-phosphate (R00959, EC 5.4.2.2). Catalysed by phosphoglucomutase: 111957180, 111971365, pgm1 (111975484).
(3) D-Glucose 1-phosphate <=> UDP-glucose. UTP + D-Glucose 1-phosphate <=> Diphosphate + UDP-glucose (R00289, EC 2.7.7.9). Catalysed by UTP--glucose-1-phosphate uridylyltransferase: 111959313, 111982239.

## Betaine biosynthesis, choline => betaine (module M00555, complete in this genome)
(1) Choline <=> Betaine aldehyde. Choline + Acceptor <=> Betaine aldehyde + Reduced acceptor (R01025, EC 1.1.99.1). Catalysed by choline dehydrogenase: chdh (111966268).
(2) Betaine aldehyde <=> Betaine. Betaine aldehyde + NAD+ + H2O <=> Betaine + NADH + 2 H+ (R02565, EC 1.2.1.8). Catalysed by aldehyde dehydrogenase family 7 member A1: aldh7a1. Alternatively: Betaine aldehyde + NADP+ + H2O <=> Betaine + NADPH + 2 H+ (R02566, EC 1.2.1.8). Catalysed by aldehyde dehydrogenase family 7 member A1: aldh7a1.

## Phosphatidylcholine (PC) biosynthesis, choline => PC (module M00090, complete in this genome)
(1) Choline <=> Choline phosphate. ATP + Choline <=> ADP + Choline phosphate (R01021, EC 2.7.1.32). Catalysed by choline/ethanolamine kinase: chka (111952539), 111962383, chkb (111962554).
(2) Choline phosphate <=> CDP-choline. CTP + Choline phosphate <=> Diphosphate + CDP-choline (R01890, EC 2.7.7.15). Catalysed by choline-phosphate cytidylyltransferase: 111950596, 111953826, 111957093, 111964274, pcyt1ba (111972932), pcyt1aa (111979607), 112069335.
(3) CDP-choline <=> Phosphatidylcholine. CDP-choline + 1,2-Diacyl-sn-glycerol <=> CMP + Phosphatidylcholine (R01321, EC 2.7.8.2). Catalysed by diacylglycerol cholinephosphotransferase: 111949339, 111951424; choline/ethanolamine phosphotransferase: 111963366, 111966379, 111970364, 111976690.

## Phosphatidylcholine (PC) biosynthesis, PE => PC (module M00091, complete in this genome)
(1) Phosphatidylethanolamine <=> Phosphatidyl-N-methylethanolamine. S-Adenosyl-L-methionine + Phosphatidylethanolamine <=> S-Adenosyl-L-homocysteine + Phosphatidyl-N-methylethanolamine (R02056, EC 2.1.1.17). Catalysed by phosphatidylethanolamine/phosphatidyl-N-methylethanolamine N-methyltransferase: pemt (111978134).
(2) Phosphatidyl-N-methylethanolamine <=> Phosphatidyl-N-dimethylethanolamine. S-Adenosyl-L-methionine + Phosphatidyl-N-methylethanolamine <=> S-Adenosyl-L-homocysteine + Phosphatidyl-N-dimethylethanolamine (R03424, EC 2.1.1.71). Catalysed by phosphatidylethanolamine/phosphatidyl-N-methylethanolamine N-methyltransferase: pemt.
(3) Phosphatidyl-N-dimethylethanolamine <=> Phosphatidylcholine. S-Adenosyl-L-methionine + Phosphatidyl-N-dimethylethanolamine <=> S-Adenosyl-L-homocysteine + Phosphatidylcholine (R01320, EC 2.1.1.71). Catalysed by phosphatidylethanolamine/phosphatidyl-N-methylethanolamine N-methyltransferase: pemt.

## Phosphatidylethanolamine (PE) biosynthesis, ethanolamine => PE (module M00092, complete in this genome)
(1) Ethanolamine <=> Ethanolamine phosphate. ATP + Ethanolamine <=> ADP + Ethanolamine phosphate (R01468, EC 2.7.1.82). Catalysed by ethanolamine kinase: zgc:113516 (111962132), 111967511, 111970029, 112069327, 112072656; choline/ethanolamine kinase: chka, 111962383, chkb.
(2) Ethanolamine phosphate <=> CDP-ethanolamine. CTP + Ethanolamine phosphate <=> Diphosphate + CDP-ethanolamine (R02038, EC 2.7.7.14). Catalysed by ethanolamine-phosphate cytidylyltransferase: 112077504.
(3) CDP-ethanolamine <=> Phosphatidylethanolamine. CDP-ethanolamine + 1,2-Diacyl-sn-glycerol <=> CMP + Phosphatidylethanolamine (R02057, EC 2.7.8.1). Catalysed by choline/ethanolamine phosphotransferase: 111963366, 111966379, 111970364, 111976690.

## Glycogen biosynthesis, glucose-1P => glycogen/starch (module M00854, complete in this genome)
(1) D-Glucose 1-phosphate <=> UDP-glucose. Reaction R00289 (111959313, 111982239), as in step 3 of module M00549.
(2) UDP-glucose <=> Amylose. UDP-glucose + Amylose <=> UDP + Amylose (R00292, EC 2.4.1.11). Catalysed by glycogen synthase: gys2 (111951492); glycogenin: gyg2 (111970948), gyg1b (112073874), 112074749, 112074820.
(3) From the substrate of step 1: D-Glucose 1-phosphate <=> ADP-glucose. Reaction R00948. No gene is listed for this step.
(4) ADP-glucose <=> Amylose. Reaction R02421. No gene is listed for this step.
(5) Amylose <=> Starch (R02110, EC 2.4.1.18). Catalysed by 1,4-alpha-glucan branching enzyme: 112075962.

## Betaine metabolism, animals, betaine => glycine (module M00974, complete in this genome)
(1) Betaine <=> N,N-Dimethylglycine. Betaine + L-Homocysteine <=> N,N-Dimethylglycine + L-Methionine (R02821, EC 2.1.1.5). Catalysed by betaine-homocysteine S-methyltransferase: 111961763, 111963903.
(2) N,N-Dimethylglycine <=> Sarcosine. N,N-Dimethylglycine + Tetrahydrofolate + Electron-transferring flavoprotein <=> Sarcosine + 5,10-Methylenetetrahydrofolate + Reduced electron-transferring flavoprotein (R01565, EC 1.5.8.4). Catalysed by dimethylglycine dehydrogenase: dmgdh (111961762).
(3) Sarcosine <=> Glycine. Sarcosine + Tetrahydrofolate + Electron-transferring flavoprotein <=> Glycine + 5,10-Methylenetetrahydrofolate + Reduced electron-transferring flavoprotein (R00611, EC 1.5.8.3). Catalysed by sarcosine dehydrogenase: sardh (111961266).

## GPI-anchor remodeling (module M00983, complete in this genome)
(1) C22970 <=> C22971. C22970 + H2O <=> C22971 + Hexadecanoic acid (R13398, EC 3.-.-.-). Catalysed by GPI inositol-deacylase: pgap1 (111973556).
(2) C22971 <=> C22963. C22971 + H2O <=> C22963 + Ethanolamine phosphate (R13399, EC 3.1.-.-). Catalysed by ethanolamine phosphate phosphodiesterase: mppe1 (111972773).
(3) C22963 <=> C22964. C22963 + H2O <=> C22964 + Unsaturated fatty acid (R13394, EC 3.1.1.-). Catalysed by post-GPI attachment to proteins factor 3: pgap3 (111978196).
(4) C22964 <=> C22965. Reaction R13396. No gene is listed for this step.

## GDP-Man biosynthesis, Man => GDP-Man (module M01015, complete in this genome)
(1) D-Mannose <=> D-Mannose 6-phosphate. ATP + D-Mannose <=> ADP + D-Mannose 6-phosphate (R01326, EC 2.7.1.1). Catalysed by hexokinase: 111957358, 111957360, 111968131, hk2, hkdc1, 111980190, 111982354, 112068013.
(2) D-Mannose 6-phosphate <=> D-Mannose 1-phosphate (R01818, EC 5.4.2.8). Catalysed by phosphomannomutase: 112069940, 112072166, 112078663.
(3) D-Mannose 1-phosphate <=> GDP-mannose. GTP + D-Mannose 1-phosphate <=> Diphosphate + GDP-mannose (R00885, EC 2.7.7.13). Catalysed by mannose-1-phosphate guanylyltransferase: 111974052, 111974282, gmppb (112070931).

## GABA biosynthesis, eukaryotes, putrescine => GABA (module M00135, complete in this genome)
(1) Putrescine <=> N-Acetylputrescine. Reaction R01156. No gene is listed for this step.
(2) N-Acetylputrescine <=> N4-Acetylaminobutanal. N-Acetylputrescine + H2O + Oxygen <=> N4-Acetylaminobutanal + Ammonia + Hydrogen peroxide (R04025, EC 1.4.3.4). Catalysed by monoamine oxidase: 111980245.
(3) N4-Acetylaminobutanal <=> 4-Acetamidobutanoate. N4-Acetylaminobutanal + NAD+ + H2O <=> 4-Acetamidobutanoate + NADH + H+ (R05050, EC 1.2.1.3). Catalysed by aldehyde dehydrogenase (NAD+): 111950330, 111964887, 111967313, aldh16a1 (111980446), 112074184, 112074291; aldehyde dehydrogenase family 9 member A1: aldh9a1b (111956650), aldh9a1a.1 (111975454); aldehyde dehydrogenase family 7 member A1: aldh7a1.
(4) 4-Acetamidobutanoate <=> 4-Aminobutanoate. Reaction R01987. No gene is listed for this step.

## Lactosylceramide biosynthesis (module M00066, complete in this genome)
(1) N-Acylsphingosine <=> Glucosylceramide. UDP-glucose + N-Acylsphingosine <=> UDP + Glucosylceramide (R01497, EC 2.4.1.80). Catalysed by ceramide glucosyltransferase: 111957369, ugcg (112069012).
(2) Glucosylceramide <=> Lactosylceramide. Glucosylceramide + UDP-alpha-D-galactose <=> Lactosylceramide + UDP (R03354, EC 2.4.1.274). Catalysed by beta-1,4-galactosyltransferase 6: 111971166, b4galt6 (111975431).

## Glutathione biosynthesis, glutamate => glutathione (module M00118, complete in this genome)
(1) L-Glutamate <=> gamma-L-Glutamyl-L-cysteine. ATP + L-Glutamate + L-Cysteine <=> ADP + Orthophosphate + gamma-L-Glutamyl-L-cysteine (R00894, EC 6.3.2.2). Catalysed by glutamate---cysteine ligase catalytic subunit: gclc (111968105), 111978043; glutamate---cysteine ligase regulatory subunit: 111972193, 111975829.
(2) gamma-L-Glutamyl-L-cysteine <=> Glutathione. ATP + gamma-L-Glutamyl-L-cysteine + Glycine <=> ADP + Orthophosphate + Glutathione (R00497, EC 6.3.2.3). Catalysed by glutathione synthase: gss (111966463).

## Cholecalciferol biosynthesis (module M00103, complete in this genome)
(1) 7-Dehydrocholesterol <=> Vitamin D3. 7-Dehydrocholesterol + hn <=> Vitamin D3 (R03311). Non-enzymatic.
(2) Vitamin D3 <=> Calcidiol. Calcidiol + [Oxidized NADPH---hemoprotein reductase] + H2O <=> Vitamin D3 + [Reduced NADPH---hemoprotein reductase] + Oxygen (R03611, EC 1.14.14.24). Catalysed by vitamin D 25-hydroxylase: 111969491, 111975524.
(3) Calcidiol <=> Calcitriol. Calcidiol + 2 Reduced adrenal ferredoxin + 2 H+ + Oxygen <=> Calcitriol + Oxidized adrenal ferredoxin + H2O (R03610, EC 1.14.15.18). Catalysed by calcidiol 1-monooxygenase (25-hydroxyvitamin D3 1alpha-hydroxylase): 111965588, cyp27b1 (111970194).

## Sphingosine degradation (module M00100, complete in this genome)
(1) Sphingosine <=> Sphingosine 1-phosphate. Sphingosine + ATP <=> Sphingosine 1-phosphate + ADP (R01926, EC 2.7.1.91). Catalysed by sphingosine kinase: 111951624, 111980109, 111982461, 112069107, sphk2 (112073208).
(2) Sphingosine 1-phosphate <=> Ethanolamine phosphate. Sphingosine 1-phosphate <=> Ethanolamine phosphate + Hexadecenal (R06516, EC 4.1.2.27). Catalysed by sphinganine-1-phosphate aldolase: sgpl1 (111978537).

## Glycosphingolipid biosynthesis, lacto-series, LacCer => Lc4Cer (module M00070, complete in this genome)
(1) Lactosylceramide <=> Lc3Cer. UDP-N-acetyl-D-glucosamine + Lactosylceramide <=> UDP + Lc3Cer (R05971, EC 2.4.1.206). Catalysed by beta-1,3-N-acetylglucosaminyltransferase 5: 111957280, b3gnt5 (111972226), b3gnt5a (111975851), 111979664.
(2) Lc3Cer <=> Lc4Cer. UDP-D-galactose + Lc3Cer <=> UDP + Lc4Cer (R06006, EC 2.4.1.86). Catalysed by beta-1,3-galactosyltransferase 1: b3galt1b (111959333), 111970860, 111974800; beta-1,3-galactosyltransferase 2: 111952548, 111957204, 111957402, 111971406, b3galt8 (111973838), b3galt2 (111975408), 111979117, 111980290.

## Glycogen degradation, glycogen => glucose-6P (module M00855, complete in this genome)
(1) Starch <=> D-Glucose 1-phosphate. Starch + Orthophosphate <=> Amylose + D-Glucose 1-phosphate (R02111, EC 2.4.1.1). Catalysed by glycogen phosphorylase: 111950664, pygb (111951810), 111955163, 111960301, 112069975; glycogen debranching enzyme: 111956742, 111973033, agla (111978993).
(2) D-Glucose 1-phosphate <=> D-Glucose 6-phosphate (R08639, EC 5.4.2.2). Catalysed by phosphoglucomutase: 111957180, 111971365, pgm1.

## GDP-L-Fuc biosynthesis, GDP-Man => GDP-L-Fuc (module M01016, complete in this genome)
(1) GDP-mannose <=> GDP-4-dehydro-6-deoxy-D-mannose. GDP-mannose <=> GDP-4-dehydro-6-deoxy-D-mannose + H2O (R00888, EC 4.2.1.47). Catalysed by GDPmannose 4,6-dehydratase: gmds (111975530).
(2) GDP-4-dehydro-6-deoxy-D-mannose <=> GDP-L-fucose. GDP-L-fucose + NADP+ <=> GDP-4-dehydro-6-deoxy-D-mannose + NADPH + H+ (R05692, EC 1.1.1.271). Catalysed by GDP-L-fucose synthase: gfus.1 (111971170).

## GDP-L-Fuc biosynthesis, L-Fuc => GDP-L-Fuc (module M01001, complete in this genome)
(1) L-Fucose <=> L-Fucose 1-phosphate. ATP + L-Fucose <=> ADP + L-Fucose 1-phosphate (R03161, EC 2.7.1.52). Catalysed by fucokinase: fcsk (111960937).
(2) L-Fucose 1-phosphate <=> GDP-L-fucose. GTP + L-Fucose 1-phosphate <=> Diphosphate + GDP-L-fucose (R01951, EC 2.7.7.30). Catalysed by fucose-1-phosphate guanylyltransferase: fpgt (111976082).

## Bile acid biosynthesis, cholesterol => cholate/chenodeoxycholate (module M00104, partly present)
(1) Cholesterol <=> 7alpha-Hydroxycholesterol. Cholesterol + Oxygen + [Reduced NADPH---hemoprotein reductase] <=> 7alpha-Hydroxycholesterol + [Oxidized NADPH---hemoprotein reductase] + H2O (R01463, EC 1.14.14.23). Catalysed by cholesterol 7alpha-monooxygenase: 111956365, 111979725.
(2) 7alpha-Hydroxycholesterol <=> 7alpha-Hydroxycholest-4-en-3-one. 7alpha-Hydroxycholesterol + NAD+ <=> 7alpha-Hydroxycholest-4-en-3-one + NADH + H+ (R04263, EC 1.1.1.181). Catalysed by cholest-5-ene-3beta,7alpha-diol 3beta-dehydrogenase: hsd3b7 (111981354), 111981355.
(3) 7alpha-Hydroxycholest-4-en-3-one <=> 4-Cholesten-7alpha,12alpha-diol-3-one. 7alpha-Hydroxycholest-4-en-3-one + [Reduced NADPH---hemoprotein reductase] + Oxygen <=> 4-Cholesten-7alpha,12alpha-diol-3-one + [Oxidized NADPH---hemoprotein reductase] + H2O (R04826, EC 1.14.14.139). Catalysed by sterol 12-alpha-hydroxylase: 111956862.
(4) 4-Cholesten-7alpha,12alpha-diol-3-one <=> 7alpha,12alpha-Dihydroxy-5beta-cholestan-3-one. 7alpha,12alpha-Dihydroxy-5beta-cholestan-3-one + NADP+ <=> 4-Cholesten-7alpha,12alpha-diol-3-one + NADPH + H+ (R04823, EC 1.3.1.3). Catalysed by 3-oxo-5-beta-steroid 4-dehydrogenase: akr1d1 (111962216).
(5) 7alpha,12alpha-Dihydroxy-5beta-cholestan-3-one <=> 3alpha,7alpha,12alpha-Trihydroxy-5beta-cholestane. Reaction R04824 or R04825. No gene is listed for this step.
(6) 3alpha,7alpha,12alpha-Trihydroxy-5beta-cholestane <=> 3alpha,7alpha,12alpha,26-Tetrahydroxy-5beta-cholestane. 3alpha,7alpha,12alpha-Trihydroxy-5beta-cholestane + Oxygen + 2 H+ + 2 Reduced adrenal ferredoxin <=> 3alpha,7alpha,12alpha,26-Tetrahydroxy-5beta-cholestane + H2O + 2 Oxidized adrenal ferredoxin (R04807, EC 1.14.15.15). Catalysed by cholestanetriol 26-monooxygenase: 111953394, 111959818, cyp27a2 (111970920), 111973814.
(7) 3alpha,7alpha,12alpha,26-Tetrahydroxy-5beta-cholestane <=> 3alpha,7alpha,12alpha-Trihydroxy-5beta-cholestan-26-al (R08759, EC 1.14.15.15). Catalysed by cholestanetriol 26-monooxygenase: 111953394, 111959818, cyp27a2, 111973814.
(8) 3alpha,7alpha,12alpha-Trihydroxy-5beta-cholestan-26-al <=> 3alpha,7alpha,12alpha-Trihydroxy-5beta-cholestanoate. 3alpha,7alpha,12alpha-Trihydroxy-5beta-cholestan-26-al + Oxygen + 2 H+ + 2 Reduced adrenal ferredoxin <=> 3alpha,7alpha,12alpha-Trihydroxy-5beta-cholestanoate + H2O + 2 Oxidized adrenal ferredoxin (R08761, EC 1.14.15.15). Catalysed by cholestanetriol 26-monooxygenase: 111953394, 111959818, cyp27a2, 111973814.
(9) 3alpha,7alpha,12alpha-Trihydroxy-5beta-cholestanoate <=> (25R)-3alpha,7alpha,12alpha-Trihydroxy-5beta-cholestan-26-oyl-CoA. Reaction R08733. No gene is listed for this step.
(10) (25R)-3alpha,7alpha,12alpha-Trihydroxy-5beta-cholestan-26-oyl-CoA <=> (25S)-3alpha,7alpha,12alpha-Trihydroxy-5beta-cholestan-26-oyl-CoA (R08734, EC 5.1.99.4). Catalysed by alpha-methylacyl-CoA racemase: amacr (111961399), 111980024.
(11) (25S)-3alpha,7alpha,12alpha-Trihydroxy-5beta-cholestan-26-oyl-CoA <=> (24E)-3alpha,7alpha,12alpha-Trihydroxy-5beta-cholest-24-enoyl-CoA. Reaction R08735. No gene is listed for this step.
(12) (24E)-3alpha,7alpha,12alpha-Trihydroxy-5beta-cholest-24-enoyl-CoA <=> (24R,25R)-3alpha,7alpha,12alpha,24-Tetrahydroxy-5beta-cholestanoyl-CoA. (24R,25R)-3alpha,7alpha,12alpha,24-Tetrahydroxy-5beta-cholestanoyl-CoA <=> (24E)-3alpha,7alpha,12alpha-Trihydroxy-5beta-cholest-24-enoyl-CoA + H2O (R04813, EC 4.2.1.107). Catalysed by (3R)-3-hydroxyacyl-CoA dehydrogenase / 3a,7a,12a-trihydroxy-5b-cholest-24-enoyl-CoA hydratase / enoyl-CoA hydratase 2: hsd17b4.
(13) (24R,25R)-3alpha,7alpha,12alpha,24-Tetrahydroxy-5beta-cholestanoyl-CoA <=> 3alpha,7alpha,12alpha-Trihydroxy-5beta-24-oxocholestanoyl-CoA. (24R,25R)-3alpha,7alpha,12alpha,24-Tetrahydroxy-5beta-cholestanoyl-CoA + NAD+ <=> 3alpha,7alpha,12alpha-Trihydroxy-5beta-24-oxocholestanoyl-CoA + NADH + H+ (R04812, EC 1.1.1.-). Catalysed by (3R)-3-hydroxyacyl-CoA dehydrogenase / 3a,7a,12a-trihydroxy-5b-cholest-24-enoyl-CoA hydratase / enoyl-CoA hydratase 2: hsd17b4.
(14) 3alpha,7alpha,12alpha-Trihydroxy-5beta-24-oxocholestanoyl-CoA <=> Choloyl-CoA. Propanoyl-CoA + Choloyl-CoA <=> CoA + 3alpha,7alpha,12alpha-Trihydroxy-5beta-24-oxocholestanoyl-CoA (R03719, EC 2.3.1.176). Catalysed by sterol carrier protein 2: scp2a.
(15) Choloyl-CoA <=> Cholic acid. Choloyl-CoA + H2O <=> Cholic acid + CoA (R07296, EC 3.1.2.27). Catalysed by acyl-CoA thioesterase 8: acot8 (112072437).
(16) From the product of step 2: 7alpha-Hydroxycholest-4-en-3-one <=> 7alpha-Hydroxy-5beta-cholestan-3-one. 7alpha-Hydroxy-5beta-cholestan-3-one + NADP+ <=> 7alpha-Hydroxycholest-4-en-3-one + NADPH + H+ (R04817, EC 1.3.1.3). Catalysed by 3-oxo-5-beta-steroid 4-dehydrogenase: akr1d1.
(17) 7alpha-Hydroxy-5beta-cholestan-3-one <=> 3alpha,7alpha-Dihydroxy-5beta-cholestane. Reaction R04818 or R04819. No gene is listed for this step.
(18) 3alpha,7alpha-Dihydroxy-5beta-cholestane <=> 3alpha,7alpha,26-Trihydroxy-5beta-cholestane. 3alpha,7alpha-Dihydroxy-5beta-cholestane + Oxygen + 2 H+ + 2 Reduced adrenal ferredoxin <=> 3alpha,7alpha,26-Trihydroxy-5beta-cholestane + H2O + 2 Oxidized adrenal ferredoxin (R04806, EC 1.14.15.15). Catalysed by cholestanetriol 26-monooxygenase: 111953394, 111959818, cyp27a2, 111973814.
(19) 3alpha,7alpha,26-Trihydroxy-5beta-cholestane <=> 3alpha,7alpha-Dihydroxy-5beta-cholestan-26-al (R08758, EC 1.14.15.15). Catalysed by cholestanetriol 26-monooxygenase: 111953394, 111959818, cyp27a2, 111973814.
(20) 3alpha,7alpha-Dihydroxy-5beta-cholestan-26-al <=> 3alpha,7alpha-Dihydroxy-5beta-cholestanate. 3alpha,7alpha-Dihydroxy-5beta-cholestan-26-al + Oxygen + 2 H+ + 2 Reduced adrenal ferredoxin <=> 3alpha,7alpha-Dihydroxy-5beta-cholestanate + H2O + 2 Oxidized adrenal ferredoxin (R08760, EC 1.14.15.15). Catalysed by cholestanetriol 26-monooxygenase: 111953394, 111959818, cyp27a2, 111973814.
(21) 3alpha,7alpha-Dihydroxy-5beta-cholestanate <=> (25R)-3alpha,7alpha-Dihydroxy-5beta-cholestanoyl-CoA. Reaction R08738. No gene is listed for this step.
(22) (25R)-3alpha,7alpha-Dihydroxy-5beta-cholestanoyl-CoA <=> (25S)-3alpha,7alpha-Dihydroxy-5beta-cholestanoyl-CoA (R08739, EC 5.1.99.4). Catalysed by alpha-methylacyl-CoA racemase: amacr, 111980024.
(23) (25S)-3alpha,7alpha-Dihydroxy-5beta-cholestanoyl-CoA <=> (24E)-3alpha,7alpha-Dihydroxy-5beta-cholest-24-enoyl-CoA. Reaction R08740. No gene is listed for this step.
(24) (24E)-3alpha,7alpha-Dihydroxy-5beta-cholest-24-enoyl-CoA <=> (24R,25R)-3alpha,7alpha,24-Trihydroxy-5beta-cholestanoyl-CoA. (24E)-3alpha,7alpha-Dihydroxy-5beta-cholest-24-enoyl-CoA + H2O <=> (24R,25R)-3alpha,7alpha,24-Trihydroxy-5beta-cholestanoyl-CoA (R04809, EC 4.2.1.107). Catalysed by (3R)-3-hydroxyacyl-CoA dehydrogenase / 3a,7a,12a-trihydroxy-5b-cholest-24-enoyl-CoA hydratase / enoyl-CoA hydratase 2: hsd17b4.
(25) (24R,25R)-3alpha,7alpha,24-Trihydroxy-5beta-cholestanoyl-CoA <=> 3alpha,7alpha-Dihydroxy-5beta-24-oxocholestanoyl-CoA. (24R,25R)-3alpha,7alpha,24-Trihydroxy-5beta-cholestanoyl-CoA + NAD+ <=> 3alpha,7alpha-Dihydroxy-5beta-24-oxocholestanoyl-CoA + NADH + H+ (R04810, EC 1.1.1.-). Catalysed by (3R)-3-hydroxyacyl-CoA dehydrogenase / 3a,7a,12a-trihydroxy-5b-cholest-24-enoyl-CoA hydratase / enoyl-CoA hydratase 2: hsd17b4.
(26) 3alpha,7alpha-Dihydroxy-5beta-24-oxocholestanoyl-CoA <=> Chenodeoxycholoyl-CoA. Propanoyl-CoA + Chenodeoxycholoyl-CoA <=> CoA + 3alpha,7alpha-Dihydroxy-5beta-24-oxocholestanoyl-CoA (R04811, EC 2.3.1.176). Catalysed by sterol carrier protein 2: scp2a.
(27) Chenodeoxycholoyl-CoA <=> Chenodeoxycholate. Chenodeoxycholate + CoA <=> Chenodeoxycholoyl-CoA + H2O (R03974, EC 3.1.2.27). Catalysed by acyl-CoA thioesterase 8: acot8.

## Cholesterol biosynthesis, FPP => cholesterol (module M00101, partly present)
(1) trans,trans-Farnesyl diphosphate <=> Presqualene diphosphate. 2 trans,trans-Farnesyl diphosphate <=> Diphosphate + Presqualene diphosphate (R00702, EC 2.5.1.21). Catalysed by farnesyl-diphosphate farnesyltransferase: fdft1 (111972695).
(2) Presqualene diphosphate <=> Squalene. Presqualene diphosphate + NADPH + H+ <=> Diphosphate + Squalene + NADP+ (R02872, EC 2.5.1.21). Catalysed by farnesyl-diphosphate farnesyltransferase: fdft1.
(3) Squalene <=> (S)-2,3-Epoxysqualene. Squalene + Oxygen + [Reduced NADPH---hemoprotein reductase] <=> (S)-2,3-Epoxysqualene + [Oxidized NADPH---hemoprotein reductase] + H2O (R02874, EC 1.14.14.17). Catalysed by squalene monooxygenase: sqlea (111958774), 112076800.
(4) (S)-2,3-Epoxysqualene <=> Lanosterol (R03199, EC 5.4.99.7). Catalysed by lanosterol synthase: lss (111959367).
(5) Lanosterol <=> 4,4-Dimethyl-5alpha-cholesta-8,14,24-trien-3beta-ol. Lanosterol + 3 [Reduced NADPH---hemoprotein reductase] + 3 Oxygen <=> 4,4-Dimethyl-5alpha-cholesta-8,14,24-trien-3beta-ol + Formate + 3 [Oxidized NADPH---hemoprotein reductase] + 4 H2O (R05640, EC 1.14.14.154). Catalysed by sterol 14alpha-demethylase: 111955261, 111955711.
(6) 4,4-Dimethyl-5alpha-cholesta-8,14,24-trien-3beta-ol <=> 14-Demethyllanosterol. 14-Demethyllanosterol + NADP+ <=> 4,4-Dimethyl-5alpha-cholesta-8,14,24-trien-3beta-ol + NADPH + H+ (R05639, EC 1.3.1.70). Catalysed by Delta14-sterol reductase: tm7sf2 (111951202), 111964196; Delta14-sterol reductase (lamin-B receptor): lbr (111954352), 111972907.
(7) 14-Demethyllanosterol <=> 4alpha-Methylzymosterol-4-carboxylate. Reaction R07509. No gene is listed for this step.
(8) 4alpha-Methylzymosterol-4-carboxylate <=> 3-Keto-4-methylzymosterol. 4alpha-Methylzymosterol-4-carboxylate + NADP+ <=> 3-Keto-4-methylzymosterol + NADPH + H+ + CO2 (R07494, EC 1.1.1.170). Catalysed by sterol-4alpha-carboxylate 3-dehydrogenase (decarboxylating): 112069177, 112073419.
(9) 3-Keto-4-methylzymosterol <=> 4alpha-Methylzymosterol. 3-Keto-4-methylzymosterol + NADPH + H+ <=> 4alpha-Methylzymosterol + NADP+ (R07495, EC 1.1.1.270). Catalysed by 17beta-estradiol 17-dehydrogenase / 3beta-hydroxysteroid 3-dehydrogenase: hsd17b7 (111957119).
(10) 4alpha-Methylzymosterol <=> 4alpha-Carboxy-5alpha-cholesta-8,24-dien-3beta-ol. Reaction R12403. No gene is listed for this step.
(11) 4alpha-Carboxy-5alpha-cholesta-8,24-dien-3beta-ol <=> Zymosterone. 4alpha-Carboxy-5alpha-cholesta-8,24-dien-3beta-ol + NADP+ <=> Zymosterone + NADPH + H+ + CO2 (R12404, EC 1.1.1.170). Catalysed by sterol-4alpha-carboxylate 3-dehydrogenase (decarboxylating): 112069177, 112073419.
(12) Zymosterone <=> Zymosterol. Zymosterone + NADPH + H+ <=> Zymosterol + NADP+ (R12405, EC 1.1.1.270). Catalysed by 17beta-estradiol 17-dehydrogenase / 3beta-hydroxysteroid 3-dehydrogenase: hsd17b7.
(13) Zymosterol <=> 5alpha-Cholest-8-en-3beta-ol. Zymosterol + NADPH + H+ <=> 5alpha-Cholest-8-en-3beta-ol + NADP+ (R07498, EC 1.3.1.72). Catalysed by Delta24-sterol reductase: dhcr24 (111972291), 111975975.
(14) 5alpha-Cholest-8-en-3beta-ol <=> Lathosterol. Lathosterol <=> 5alpha-Cholest-8-en-3beta-ol (R03353, EC 5.3.3.5). Catalysed by cholestenol Delta-isomerase: ebp (112072434).
(15) Lathosterol <=> 7-Dehydrocholesterol. Lathosterol + 2 Ferrocytochrome b5 + Oxygen + 2 H+ <=> 7-Dehydrocholesterol + 2 Ferricytochrome b5 + 2 H2O (R07215, EC 1.14.19.20). Catalysed by Delta7-sterol 5-desaturase: 111952019, sc5d (111980773).
(16) 7-Dehydrocholesterol <=> Cholesterol. Cholesterol + NAD+ <=> 7-Dehydrocholesterol + NADH + H+ (R01451, EC 1.3.1.21). Catalysed by 7-dehydrocholesterol reductase: 111969284, 111974247. Alternatively: Cholesterol + NADP+ <=> 7-Dehydrocholesterol + NADPH + H+ (R01456, EC 1.3.1.21). Catalysed by 7-dehydrocholesterol reductase: 111969284, 111974247.

## N-glycan precursor biosynthesis (module M00055, partly present)
(1) Dolichyl phosphate <=> N-Acetyl-D-glucosaminyldiphosphodolichol. UDP-N-acetyl-alpha-D-glucosamine + Dolichyl phosphate <=> UMP + N-Acetyl-D-glucosaminyldiphosphodolichol (R05969, EC 2.7.8.15). Catalysed by UDP-N-acetylglucosamine--dolichyl-phosphate N-acetylglucosaminephosphotransferase: dpagt1 (111950824).
